Purine catabolism in Helicobacter pylori NQ4053
Subsystem of AGORA2 Helicobacter pylori NQ4053, a genome-scale metabolic model of Helicobacter pylori NQ4053, version 2.01. It holds 10 reactions and 12 genes.
Reactions are grouped by the subsystem they have in other AGORA2 strains.

reaction | equation | compartment | EC | gene rule | PMID
5HISAH: 5-Hydroxyisourate amidohydrolase | 5-Hydroxyisourate + H2O <-> 5-Hydroxy-2-oxo-4-ureido-2,5-dihydro-1H-imidazole-5-carboxylate + H+ | cytoplasm | - | WP_000924875.1 or WP_000406749.1 or AYS37_RS02500 or AYS37_RS01665 | -
PNSDOPRT: Purine nucleoside:orthophosphate ribosyltransferase | Nebularine + phosphate <-> Purine + alpha-D-Ribose 1-phosphate | cytoplasm | - | WP_000922967.1 or WP_000200507.1 or WP_000725423.1 | -
PUNP3: Purine-Nucleoside Phosphorylase (Guanosine) | Guanosine + phosphate <-> Guanine + alpha-D-Ribose 1-phosphate | cytoplasm | 2.4.2.1, 2.4.2.15 | AYS37_RS05920 or WP_000725423.1 or WP_000200507.1 or WP_000922967.1 or WP_000404042.1 | -
PUNP4: Purine-Nucleoside Phosphorylase (Deoxyguanosine) | Deoxyguanosine + phosphate <-> 2-Deoxy-D-ribose 1-phosphate + Guanine | cytoplasm | 2.4.2.1, 2.4.2.4 | AYS37_RS05920 or WP_000725423.1 or WP_000200507.1 or WP_000922967.1 | -
PUNP2: Purine-Nucleoside Phosphorylase (Deoxyadenosine) | 2-deoxyadenosine + phosphate <-> 2-Deoxy-D-ribose 1-phosphate + Adenine | cytoplasm | 2.4.2.1 | AYS37_RS05920 or WP_000200507.1 or WP_000725423.1 or WP_000922967.1 | -
PUNP6: Purine-Nucleoside Phosphorylase (Deoxyinosine) | Deoxyinosine + phosphate <-> 2-Deoxy-D-ribose 1-phosphate + Hypoxanthine | cytoplasm | 2.4.2.1, 2.4.2.4 | AYS37_RS05920 or WP_000922967.1 or WP_000200507.1 or WP_000725423.1 | -
PUNP5: Purine-Nucleoside Phosphorylase (Inosine) | Inosine + phosphate <-> Hypoxanthine + alpha-D-Ribose 1-phosphate | cytoplasm | 2.4.2.1, 2.4.2.15 | AYS37_RS05920 or WP_000725423.1 or WP_000200507.1 or WP_000922967.1 or WP_000404042.1 | -
UICH: 5-Ureido-4-imidazole carboxylate hydrolase | 5-Ureido-4-imidazole carboxylate + H2O + 2 H+ <-> 4-Amino-5-imidazolecarboxylic acid + CO2 + Ammonium | cytoplasm | - | AYS37_RS00590 or WP_000827175.1 | -
URDGLYAH: Ureidoglycine aminohydrolase | H2O + Ureidoglycine <-> Ammonium + (-)-Ureidoglycolate | cytoplasm | 3.5.3.26 | WP_000827175.1 or AYS37_RS00590 | -
XPPTr: Xanthine phosphoribosyltransferase, reversible | Diphosphate + Xanthosine 5-phosphate <-> 5-Phospho-alpha-D-ribose 1-diphosphate + Xanthine | cytoplasm | 2.4.2.22, 2.4.2.8 | AYS37_RS03235 | -

Genes: WP_000924875.1, WP_000406749.1, AYS37_RS02500, AYS37_RS01665, WP_000922967.1, WP_000200507.1, WP_000725423.1, AYS37_RS05920, WP_000404042.1, AYS37_RS00590, WP_000827175.1, AYS37_RS03235